NT5004 (franciscozorrilla/melanie_screen_GEMs): Alternate Carbon Metabolism
Organism: an organism or community that the file does not name
96 reactions and 99 genes.
The model file names no subsystems; reactions are grouped by the subsystem or pathway that their identifiers have in BiGG, VMH, KEGG or MetaCyc, so a group may be only a fragment of its pathway.

reaction | equation | compartment | EC | gene rule | PMID
5-dehydro-D-gluconate reductase | 5-Dehydro-D-gluconate + H+ + NADPH ⇌ D-Gluconate + NADP+ | cytosol | 1.1.1.69 | NZ_CP040530_1_1113 | -
Arabinose-5-phosphate isomerase | D-Ribulose 5-phosphate ⇌ D-Arabinose 5-phosphate | cytosol | 5.3.1.13 | NZ_CP040530_1_1191 | -
Alpha-amylase | 1,4-alpha-D-glucan → Maltohexaose | cytosol | - | NZ_CP040530_1_2599 | -
Amylomaltase (maltohexaose) | Maltose + Maltohexaose → D-Glucose + Maltoheptaose | cytosol | 2.4.1.25 | NZ_CP040530_1_4 | -
Xylose isomerase | D-Glucose ⇌ D-Fructose | cytosol | 5.3.1.5 | NZ_CP040530_1_3512 | -
Hexokinase (D-fructose:ATP) | ATP + D-Fructose → ADP + D-Fructose 6-phosphate + H+ | cytosol | 2.7.1.4 | NZ_CP040530_1_1190 or NZ_CP040530_1_1465 or NZ_CP040530_1_290 or NZ_CP040530_1_4497 | -
D-fructose 6-phosphate phosphatase | D-Fructose 6-phosphate + H2O → D-Fructose + Phosphate | cytosol | - | NZ_CP040530_1_1236 | -
Mannose-6-phosphate isomerase | D-Mannose 6-phosphate ⇌ D-Fructose 6-phosphate | cytosol | 5.3.1.8 | NZ_CP040530_1_3081 or NZ_CP040530_1_3265 or NZ_CP040530_1_4370 or NZ_CP040530_1_6 | -
Maltodextrin glucosidase (maltoheptaose) | H2O + Maltoheptaose → D-Glucose + Maltohexaose | cytosol | 3.2.1.20 | NZ_CP040530_1_1591 or NZ_CP040530_1_960 | -
Maltodextrin glucosidase (maltohexaose) | H2O + Maltohexaose → D-Glucose + Maltopentaose | cytosol | 3.2.1.20 | NZ_CP040530_1_1591 or NZ_CP040530_1_960 | -
Amylomaltase (maltopentaose) | Maltose + Maltopentaose → D-Glucose + Maltohexaose | cytosol | 2.4.1.25 | NZ_CP040530_1_4 | -
Maltodextrin glucosidase (maltopentaose) | H2O + Maltopentaose → D-Glucose + Maltotetraose | cytosol | 3.2.1.74 | NZ_CP040530_1_1591 or NZ_CP040530_1_960 | -
Amylomaltase (maltotetraose) | Maltose + Maltotetraose → D-Glucose + Maltopentaose | cytosol | 2.4.1.25 | NZ_CP040530_1_4 | -
Maltodextrin glucosidase (maltotetraose) | H2O + Maltotetraose → D-Glucose + Maltotriose | cytosol | - | NZ_CP040530_1_1591 or NZ_CP040530_1_960 | -
Amylomaltase (maltotriose) | Maltose + Maltotriose → D-Glucose + Maltotetraose | cytosol | 2.4.1.25 | NZ_CP040530_1_4 | -
Maltodextrin glucosidase (maltotriose) | H2O + Maltotriose → D-Glucose + Maltose | cytosol | 3.2.1.20 | NZ_CP040530_1_1591 or NZ_CP040530_1_960 | -
Alpha-amylase (periplasm) | 1,4-alpha-D-glucan → Maltohexaose | periplasm | - | NZ_CP040530_1_1591 | -
N-acetylmuramate 6-phosphate hydrolase | N-acetylmuramate 6-phosphate + H2O → N-Acetyl-D-glucosamine 6-phosphate + D-Lactate | cytosol | 4.2.1.126 | NZ_CP040530_1_2843 | -
N-acetylglucosamine-6-phosphate deacetylase | N-Acetyl-D-glucosamine 6-phosphate + H2O → Acetate + D-Glucosamine 6-phosphate | cytosol | 3.5.1.25 | NZ_CP040530_1_1476 or NZ_CP040530_1_3392 or NZ_CP040530_1_3393 | -
Glucosamine-6-phosphate deaminase | D-Glucosamine 6-phosphate + H2O → D-Fructose 6-phosphate + Ammonium | cytosol | 3.5.99.6 | NZ_CP040530_1_1475 or NZ_CP040530_1_2029 or NZ_CP040530_1_2970 | -
N-acetylmannosamine 6-phosphate epimerase | N-Acetyl-D-mannosamine 6-phosphate ⇌ N-Acetyl-D-glucosamine 6-phosphate | cytosol | 5.1.3.9 | - | -
N-Acetylneuraminate lyase | N-Acetylneuraminate → N-Acetyl-D-mannosamine + Pyruvate | cytosol | 4.1.3.3 | - | -
N-acetyl-D-mannosamine kinase | N-Acetyl-D-mannosamine + ATP → N-Acetyl-D-mannosamine 6-phosphate + ADP + H+ | cytosol | 2.7.1.60 | - | -
Methylisocitrate lyase | Methylisocitrate ⇌ Pyruvate + Succinate | cytosol | 4.1.3.30 | NZ_CP040530_1_4460 | -
Propanoyl-CoA: succinate CoA-transferase | Propanoyl-CoA + Succinate → Propionate (n-C3:0) + Succinyl-CoA | cytosol | 2.8.3.1 | NZ_CP040530_1_1072 | -
Propionate kinase | ADP + Propanoyl phosphate ⇌ ATP + Propionate (n-C3:0) | cytosol | 2.7.2.15 | NZ_CP040530_1_1580 | -
Methylmalonyl-CoA mutase | Succinyl-CoA → (S)-Methylmalonyl-CoA | cytosol | - | NZ_CP040530_1_4835 | -
Methylmalonyl-CoA epimerase | (R)-Methylmalonyl-CoA ⇌ (S)-Methylmalonyl-CoA | cytosol | 5.1.99.1 | NZ_CP040530_1_4424 | -
Methylmalonyl-CoA mutase | Succinyl-CoA → (R)-Methylmalonyl-CoA | cytosol | 5.4.99.2 | NZ_CP040530_1_4835 or (NZ_CP040530_1_4835 and NZ_CP040530_1_4836) | -
Alcohol dehydrogenase (methanol) | Methanol + NAD+ ⇌ Formaldehyde + H+ + NADH | cytosol | 1.1.1.244 | NZ_CP040530_1_4709 | -
Alcohol dehydrogenase (glycerol) | D-Glyceraldehyde + H+ + NADH ⇌ Glycerol + NAD+ | cytosol | 1.1.1.72 | NZ_CP040530_1_3243 | -
Aldehyde dehydrogenase (butanal, NAD) | Butanal + H2O + NAD+ → Butyrate (n-C4:0) + 2 H+ + NADH | cytosol | - | - | -
Allantoate amidohydrolase | Allantoate + 2 H+ + 2 H2O → CO2 + 2 Ammonium + (-)-Ureidoglycolate | cytosol | 3.5.3.9 | - | -
Ureidoglycolate dehydrogenase | NAD+ + (-)-Ureidoglycolate → H+ + NADH + Oxalureate | cytosol | 1.1.1.350 | - | -
Altronate hydrolase | D-Altronate → 2-Dehydro-3-deoxy-D-gluconate + H2O | cytosol | 4.2.1.7 | NZ_CP040530_1_3194 | -
2-dehydro-3-deoxygluconokinase | 2-Dehydro-3-deoxy-D-gluconate + ATP → 2-Dehydro-3-deoxy-D-gluconate 6-phosphate + ADP + H+ | cytosol | 2.7.1.45 | NZ_CP040530_1_3196 or NZ_CP040530_1_662 | -
L-fucose isomerase | D Arabinose ⇌ D-Ribulose | cytosol | 5.3.1.3 | NZ_CP040530_1_4004 or NZ_CP040530_1_996 | -
L-arabinose isomerase | L-Arabinose ⇌ L-Ribulose | cytosol | 5.3.1.4 | NZ_CP040530_1_3060 | -
L-ribulokinase (L-ribulose) | ATP + L-Ribulose → ADP + H+ + L-Ribulose 5-phosphate | cytosol | 2.7.1.16 | NZ_CP040530_1_3059 | -
L-ribulose-phosphate 4-epimerase | L-Ribulose 5-phosphate ⇌ D-Xylulose 5-phosphate | cytosol | 5.1.3.4 | NZ_CP040530_1_3062 | -
3,5-cyclic-nucleotide phosphodiesterase | H2O + Cyclic diguanosine monophosphate → H+ + 5-Phosphoguanylyl(3->5)guanosine | cytosol | - | NZ_CP040530_1_293 or NZ_CP040530_1_3573 or NZ_CP040530_1_3788 or NZ_CP040530_1_4336 | -
Cytidine hydrolase | Cytidine + H2O → Cytosine + D-Ribose | cytosol | 3.2.2.8 | NZ_CP040530_1_671 | -
Ribokinase | ATP + D-Ribose → ADP + H+ + Alpha-D-Ribose 5-phosphate | cytosol | 2.7.1.15 | NZ_CP040530_1_1465 or NZ_CP040530_1_662 or NZ_CP040530_1_666 or NZ_CP040530_1_667 | -
Ribose 5-phosphate phosphatase | H2O + Alpha-D-Ribose 5-phosphate → Phosphate + D-Ribose | cytosol | - | NZ_CP040530_1_1236 | -
Deoxyribokinase | ATP + Deoxyribose → 2-Deoxy-D-ribose 5-phosphate + ADP + H+ | cytosol | 2.7.1.15 | NZ_CP040530_1_1465 or NZ_CP040530_1_666 or NZ_CP040530_1_667 | -
Deoxyribose-phosphate aldolase | 2-Deoxy-D-ribose 5-phosphate → Acetaldehyde + Glyceraldehyde 3-phosphate | cytosol | 4.1.2.4 | NZ_CP040530_1_1145 or NZ_CP040530_1_2332 | -
Tagatose-bisphosphate aldolase | D-Tagatose 1,6-biphosphate ⇌ Dihydroxyacetone phosphate + Glyceraldehyde 3-phosphate | cytosol | 4.1.2.40 | - | -
Alkaline phosphatase | Dihydroxyacetone phosphate + H2O → Dihydroxyacetone + Phosphate | cytosol | 3.1.3.2 | NZ_CP040530_1_1595 | -
L-fuculose 1-phosphate aldolase | L-Fuculose 1-phosphate ⇌ Dihydroxyacetone phosphate + L-Lactaldehyde | cytosol | 4.1.2.17 | NZ_CP040530_1_4005 | -
Glycerol-3-phosphate dehydrogenase (NADP) | Glycerol 3-phosphate + NADP+ ⇌ Dihydroxyacetone phosphate + H+ + NADPH | cytosol | 1.1.1.94 | NZ_CP040530_1_4868 | -
Rhamnulose-1-phosphate aldolase | L-Rhamnulose 1-phosphate ⇌ Dihydroxyacetone phosphate + L-Lactaldehyde | cytosol | 4.1.2.19 | NZ_CP040530_1_1661 | -
Lacaldehyde reductase (S-propane-1,2-diol forming) | H+ + L-Lactaldehyde + NADH ⇌ (S)-Propane-1,2-diol + NAD+ | cytosol | 1.1.1.77 | NZ_CP040530_1_1662 | -
Propanediol dehydratase | (S)-Propane-1,2-diol → H2O + Propanal | cytosol | 4.2.1.28 | - | -
Propanal:ferredoxin oxidoreductase | H2O + Propanal + Ferredoxin (oxidized form 4:2) → 3 H+ + Propionate (n-C3:0) + Ferredoxin (reduced form 4:2) | cytosol | - | - | -
Pyruvate synthase | 2-Oxobutanoate + CoA + Ferredoxin (oxidized form 4:2) ⇌ CO2 + H+ + Propanoyl-CoA + Ferredoxin (reduced form 4:2) | cytosol | - | NZ_CP040530_1_3038 and NZ_CP040530_1_3039 and NZ_CP040530_1_3041 | -
4-methyl-2-oxopentaoate dehydrogenase (ferredoxin) | 4-Methyl-2-oxopentanoate + CoA + Ferredoxin (oxidized form 4:2) ⇌ CO2 + H+ + Isovaleryl-CoA + Ferredoxin (reduced form 4:2) | cytosol | - | NZ_CP040530_1_3038 and NZ_CP040530_1_3039 and NZ_CP040530_1_3041 | -
3-methyl-2-oxobutanoate dehydrogenase (ferredoxin) | 3-Methyl-2-oxobutanoate + CoA + Ferredoxin (oxidized form 4:2) ⇌ CO2 + H+ + Isobutyryl-CoA + Ferredoxin (reduced form 4:2) | cytosol | - | NZ_CP040530_1_3038 and NZ_CP040530_1_3039 and NZ_CP040530_1_3041 | -
3-methyl-2-oxopentanoate dehydrogenase (ferredoxin) | (S)-3-Methyl-2-oxopentanoate + CoA + Ferredoxin (oxidized form 4:2) ⇌ CO2 + H+ + 2-Methylbutanoyl-CoA + Ferredoxin (reduced form 4:2) | cytosol | - | NZ_CP040530_1_3038 and NZ_CP040530_1_3039 and NZ_CP040530_1_3041 | -
Phosphate acetyltransferase | Phosphate + Propanoyl-CoA → CoA + Propanoyl phosphate | cytosol | 2.3.1.8 | NZ_CP040530_1_1579 | -
D(-)-tartrate dehydratase | D-tartrate → H2O + Oxaloacetate | cytosol | 4.2.1.81 | NZ_CP040530_1_116 | -
L-fucose isomerase | L-Fucose ⇌ L-fuculose | cytosol | 5.3.1.3 | NZ_CP040530_1_4004 | -
L-fuculokinase | ATP + L-fuculose → ADP + L-Fuculose 1-phosphate + H+ | cytosol | 2.7.1.51 | - | -
Beta-fructofuranosidase | H2O + Sucrose 6-phosphate → D-Fructose + D-Glucose 6-phosphate | cytosol | 3.2.1.26 | NZ_CP040530_1_4500 | -
Phosphoglucomutase | D-Glucose 1-phosphate ⇌ D-Glucose 6-phosphate | cytosol | 5.4.2.5 | NZ_CP040530_1_1304 or NZ_CP040530_1_3414 or NZ_CP040530_1_4872 | -
Alpha,alpha-trehalose-phosphate synthase (UDP-forming) | D-Glucose 6-phosphate + UDPglucose → H+ + Alpha,alpha'-Trehalose 6-phosphate + UDP | cytosol | 2.4.1.15 | - | -
Trehalose-6-phosphate hydrolase | H2O + Alpha,alpha'-Trehalose 6-phosphate → D-Glucose 6-phosphate + D-Glucose | cytosol | 3.2.1.93 | NZ_CP040530_1_1585 | -
Glycerol-2-phosphate phosphatase | Glycerol 2-phosphate + H2O → Glycerol + Phosphate | cytosol | 3.1.3.19 | NZ_CP040530_1_664 | -
Glycerol-3-phosphatase | Glycerol 3-phosphate + H2O → Glycerol + Phosphate | cytosol | 3.1.3.21 | NZ_CP040530_1_1236 | -
A-galactosidase (melibiose) | H2O + Melibiose → D-Galactose + D-Glucose | cytosol | 3.2.1.22 | NZ_CP040530_1_1006 or NZ_CP040530_1_716 or NZ_CP040530_1_960 | -
Galactokinase | ATP + D-Galactose ⇌ ADP + Alpha-D-Galactose 1-phosphate + H+ | cytosol | 2.7.1.6 | NZ_CP040530_1_3078 | -
Galactitol-1-phosphate dehydrogenase | Galactitol 1-phosphate + NAD+ ⇌ H+ + NADH + D-Tagatose 6-phosphate | cytosol | 1.1.1.251, 1.1.1. | NZ_CP040530_1_1505 | -
Phosphofructokinase | ATP + D-Tagatose 6-phosphate → ADP + H+ + D-Tagatose 1,6-biphosphate | cytosol | 2.7.1.56 | NZ_CP040530_1_1240 or NZ_CP040530_1_3832 or NZ_CP040530_1_4807 | -
Glucuronate isomerase (D-glucuronate) | D-Glucuronate ⇌ D-Fructuronate | cytosol | 5.3.1.12 | NZ_CP040530_1_3542 | -
Glucuronate isomerase (D-galacturonate) | D-Galacturonate ⇌ D-Tagaturonate | cytosol | 5.3.1.12 | NZ_CP040530_1_3542 | -
Tagaturonate reductase | D-Altronate + NAD+ ⇌ H+ + NADH + D-Tagaturonate | cytosol | 1.1.1.58 | NZ_CP040530_1_3544 | -
Hydroxypyruvate reductase (NADH) | H+ + Hydroxypyruvate + NADH → (R)-Glycerate + NAD+ | cytosol | 1.1.1.81 | NZ_CP040530_1_3878 or NZ_CP040530_1_3937 or NZ_CP040530_1_4309 | -
Tartronate semialdehyde reductase | 2-Hydroxy-3-oxopropanoate + H+ + NADH ⇌ (R)-Glycerate + NAD+ | cytosol | 1.1.1.60 | - | -
Ketoinositol reductase | Myo-Inositol + NADP+ ⇌ H+ + NADPH + 2-Inosose | cytosol | - | NZ_CP040530_1_1358 or NZ_CP040530_1_1471 | -
B-galactosidase | H2O + Lactose → D-Galactose + D-Glucose | cytosol | 3.2.1.23 | NZ_CP040530_1_1455 or NZ_CP040530_1_2054 or NZ_CP040530_1_2146 or NZ_CP040530_1_3169 or NZ_CP040530_1_3722 | -
B-galactosidase | H2O + Lactose → D-Galactose + D-Glucose | periplasm | 3.2.1.23 | NZ_CP040530_1_1455 | -
Lyxose isomerase | L-Lyxose → L-Xylulose | cytosol | 5.3.1.- | NZ_CP040530_1_1659 | -
L-xylulokinase | ATP + L-Xylulose → ADP + H+ + L-Xylulose 5-phosphate | cytosol | 2.7.1.53 | - | -
L-xylulose 5-phosphate 3-epimerase | L-Xylulose 5-phosphate → L-Ribulose 5-phosphate | cytosol | 5.1.3.22 | NZ_CP040530_1_3062 | -
2-Oxobutanoate formate lyase | 2-Oxobutanoate + CoA → Formate + Propanoyl-CoA | cytosol | 2.3.1.54 | NZ_CP040530_1_2648 or NZ_CP040530_1_2649 or NZ_CP040530_1_825 or (NZ_CP040530_1_2648 and NZ_CP040530_1_2649) or (NZ_CP040530_1_824 and NZ_CP040530_1_825) | -
Phenylacetate-CoA ligase | ATP + CoA + Phenylacetic acid → AMP + Phenylacetyl-CoA + Diphosphate | cytosol | 6.2.1.30 | NZ_CP040530_1_3278 | -
Phosphoglycolate phosphatase | 2-Phosphoglycolate + H2O → Glycolate + Phosphate | cytosol | 3.1.3.18 | NZ_CP040530_1_2087 or NZ_CP040530_1_2222 or NZ_CP040530_1_3414 | -
Phosphomannomutase | D-Mannose 1-phosphate ⇌ D-Mannose 6-phosphate | cytosol | 5.4.2.8 | NZ_CP040530_1_1844 or NZ_CP040530_1_4283 | -
Mannose 6-phosphate phosphatase | H2O + D-Mannose 6-phosphate → D-Mannose + Phosphate | cytosol | - | NZ_CP040530_1_1236 | -
Hexokinase (D-mannose:ATP) | ATP + D-Mannose → ADP + H+ + D-Mannose 6-phosphate | cytosol | 2.7.1.7 | NZ_CP040530_1_290 | -
L-rhamnose isomerase | L-Rhamnose ⇌ L-Rhamnulose | cytosol | 5.3.1.14 | NZ_CP040530_1_1659 | -
Rhamnulokinase | ATP + L-Rhamnulose → ADP + H+ + L-Rhamnulose 1-phosphate | cytosol | 2.7.1.5 | NZ_CP040530_1_1658 | -
Sucrose hydrolyzing enzyme | H2O + Sucrose → D-Fructose + D-Glucose | cytosol | 3.2.1.48 | NZ_CP040530_1_4500 | -
UDPglucose 4-epimerase | UDPglucose ⇌ UDPgalactose | cytosol | 5.1.3.2 | NZ_CP040530_1_3089 or NZ_CP040530_1_3335 or NZ_CP040530_1_949 | -
Uridine hydrolase | H2O + Uridine → D-Ribose + Uracil | cytosol | 3.2.2.3 | NZ_CP040530_1_671 | -
Xylose isomerase | D-Xylose ⇌ D-Xylulose | cytosol | 5.3.1.5 | NZ_CP040530_1_3512 | -
Xylulokinase | ATP + D-Xylulose → ADP + H+ + D-Xylulose 5-phosphate | cytosol | 2.7.1.17 | NZ_CP040530_1_2330 or NZ_CP040530_1_3511 | -

Genes: NZ_CP040530_1_1113, NZ_CP040530_1_1191, NZ_CP040530_1_2599, NZ_CP040530_1_1591, NZ_CP040530_1_2843, NZ_CP040530_1_1476, NZ_CP040530_1_3392, NZ_CP040530_1_3393, NZ_CP040530_1_4709, NZ_CP040530_1_3243, NZ_CP040530_1_1595, NZ_CP040530_1_3194, NZ_CP040530_1_4, NZ_CP040530_1_4004, NZ_CP040530_1_996, NZ_CP040530_1_3060, NZ_CP040530_1_293, NZ_CP040530_1_3573, NZ_CP040530_1_3788, NZ_CP040530_1_4336, NZ_CP040530_1_671, NZ_CP040530_1_3196, NZ_CP040530_1_662, NZ_CP040530_1_1465, NZ_CP040530_1_666, NZ_CP040530_1_667, NZ_CP040530_1_1145, NZ_CP040530_1_2332, NZ_CP040530_1_116, NZ_CP040530_1_1236, NZ_CP040530_1_4005, NZ_CP040530_1_4500, NZ_CP040530_1_664, NZ_CP040530_1_4868, NZ_CP040530_1_1475, NZ_CP040530_1_2029, NZ_CP040530_1_2970, NZ_CP040530_1_3078, NZ_CP040530_1_1006, NZ_CP040530_1_716, NZ_CP040530_1_960, NZ_CP040530_1_1505, NZ_CP040530_1_3542, NZ_CP040530_1_290, NZ_CP040530_1_1190, NZ_CP040530_1_4497, NZ_CP040530_1_3878, NZ_CP040530_1_3937, NZ_CP040530_1_4309, NZ_CP040530_1_1358, NZ_CP040530_1_1471, NZ_CP040530_1_1455, NZ_CP040530_1_2054, NZ_CP040530_1_2146, NZ_CP040530_1_3169, NZ_CP040530_1_3722, NZ_CP040530_1_1662, NZ_CP040530_1_1659, NZ_CP040530_1_3081, NZ_CP040530_1_3265, NZ_CP040530_1_4370, NZ_CP040530_1_6, NZ_CP040530_1_4460, NZ_CP040530_1_4424, NZ_CP040530_1_4835, NZ_CP040530_1_4836, NZ_CP040530_1_2648, NZ_CP040530_1_2649, NZ_CP040530_1_825, NZ_CP040530_1_824, NZ_CP040530_1_3278, NZ_CP040530_1_1240, NZ_CP040530_1_3832, NZ_CP040530_1_4807, NZ_CP040530_1_2087, NZ_CP040530_1_2222, NZ_CP040530_1_3414, NZ_CP040530_1_1304, NZ_CP040530_1_4872, NZ_CP040530_1_1844, NZ_CP040530_1_4283, NZ_CP040530_1_3038, NZ_CP040530_1_3039, NZ_CP040530_1_3041, NZ_CP040530_1_1580, NZ_CP040530_1_1072, NZ_CP040530_1_1579, NZ_CP040530_1_3059, NZ_CP040530_1_3062, NZ_CP040530_1_1658, NZ_CP040530_1_1661, NZ_CP040530_1_3544, NZ_CP040530_1_1585, NZ_CP040530_1_3089, NZ_CP040530_1_3335, NZ_CP040530_1_949, NZ_CP040530_1_3512, NZ_CP040530_1_2330, NZ_CP040530_1_3511